One subsystem of Mus musculus (SchroederLabWSU/ecMMU1868-TPS), a genome-scale metabolic model of Mus musculus: 210 reactions and 16 genes.

- 11-Deoxycortisol [cytoplasm] <-> 11-Deoxycortisol [endoplasmic_reticulum]. 11-deoxycortisol intracellular transport, no gene assigned.
- 11-Deoxycorticosterone [cytoplasm] <-> 11-Deoxycorticosterone [endoplasmic_reticulum]. 11-deoxycorticosterone intracellular transport, no gene assigned.
- 5Alpha-Dihydrotestosterone Glucuronide [cytoplasm] <-> 5Alpha-Dihydrotestosterone Glucuronide [endoplasmic_reticulum]. Glucuronidated compound transport, no gene assigned.
- 17Beta-Hydroxy-5Alpha-Androstan-3-One [endoplasmic_reticulum] <-> 17Beta-Hydroxy-5Alpha-Androstan-3-One [cytoplasm]. 5 alpha dihydrotesterone intracellular transport, no gene assigned.
- 6-Beta-Hydroxy Testosterone [cytoplasm] <-> 6-Beta-Hydroxy Testosterone [endoplasmic_reticulum]. Hydroxylated testosterone transport, no gene assigned.
- Cholesta-5,7-Dien-3Beta-Ol [endoplasmic_reticulum] <-> Cholesta-5,7-Dien-3Beta-Ol [cytoplasm]. Cholesterol precursor intracellular transport, no gene assigned.
- Acetaldehyde [endoplasmic_reticulum] <-> Acetaldehyde [cytoplasm]. Acetaldehyde reversible transport (ER), no gene assigned.
- Acetyl Coenzyme A [cytoplasm] <-> Acetyl Coenzyme A [endoplasmic_reticulum]. Acetyl-coa transport, encoded by Slc33a1.
- 3Alpha-Hydroxy-5Beta-Androstan-17-One 3-Glucosiduronic Acid [cytoplasm] <-> 3Alpha-Hydroxy-5Beta-Androstan-17-One 3-Glucosiduronic Acid [endoplasmic_reticulum]. Glucuronidated compound transport, no gene assigned.
- S-Adenosyl-L-Homocysteine [cytoplasm] <-> S-Adenosyl-L-Homocysteine [endoplasmic_reticulum]. S-Adenosyl-L-homocysteine intracellular diffusion, no gene assigned.
- S-Adenosyl-L-Methionine [cytoplasm] <-> S-Adenosyl-L-Methionine [endoplasmic_reticulum]. S-Adenosyl-L-methionine intracellular diffusion, no gene assigned.
- Androsterone 3-Glucosiduronic Acid [cytoplasm] <-> Androsterone 3-Glucosiduronic Acid [endoplasmic_reticulum]. Glucuronidated compound transport (ER), no gene assigned.
- Androsterone [endoplasmic_reticulum] <-> Androsterone [cytoplasm]. Androsterone intracellular transport, no gene assigned.
- Arachidonate [cytoplasm] <-> Arachidonate [endoplasmic_reticulum]. Intracellular transport, no gene assigned.
- Arachidonate [cytoplasm] + L-Carnitine [endoplasmic_reticulum] <-> Arachidonate [endoplasmic_reticulum] + L-Carnitine [cytoplasm]. Utilized transport, no gene assigned.
- L-Carnitine [cytoplasm] <-> L-Carnitine [endoplasmic_reticulum]. Active transport, no gene assigned.
- O-Acetylcarnitine [endoplasmic_reticulum] + L-Carnitine [cytoplasm] <-> O-Acetylcarnitine [cytoplasm] + L-Carnitine [endoplasmic_reticulum]. Mitochondrial Carrier (MC) TCDB:2.A.29.8.3, encoded by Slc25a20.
- L-Carnitine [cytoplasm] + L-Palmitoylcarnitine [endoplasmic_reticulum] <-> L-Carnitine [endoplasmic_reticulum] + L-Palmitoylcarnitine [cytoplasm]. Facilitated diffusion, no gene assigned.
- L-Carnitine [endoplasmic_reticulum] + Hexadecanoate (N-C16:0) [cytoplasm] <-> L-Carnitine [cytoplasm] + Hexadecanoate (N-C16:0) [endoplasmic_reticulum]. Utilized transport, no gene assigned.
- L-Carnitine [cytoplasm] + Palmitoleoyl-Carnitine [endoplasmic_reticulum] -> L-Carnitine [endoplasmic_reticulum] + Palmitoleoyl-Carnitine [cytoplasm]. Facilitated diffusion, no gene assigned.
- L-Carnitine [endoplasmic_reticulum] + Octadecenoate (N-C18:1) [cytoplasm] <-> L-Carnitine [cytoplasm] + Octadecenoate (N-C18:1) [endoplasmic_reticulum]. Utilized transport, no gene assigned.
- L-Carnitine [cytoplasm] + Linoleyl Carnitine [endoplasmic_reticulum] -> L-Carnitine [endoplasmic_reticulum] + Linoleyl Carnitine [cytoplasm]. Facilitated diffusion, no gene assigned.
- L-Carnitine [endoplasmic_reticulum] + Stearidonic Acid C18:4, N-3 [cytoplasm] <-> L-Carnitine [cytoplasm] + Stearidonic Acid C18:4, N-3 [endoplasmic_reticulum]. Utilized transport, no gene assigned.
- L-Carnitine [endoplasmic_reticulum] + Linoleate [cytoplasm] <-> L-Carnitine [cytoplasm] + Linoleate [endoplasmic_reticulum]. Utilized transport, no gene assigned.
- L-Carnitine [cytoplasm] + Gamma-Linolenate [endoplasmic_reticulum] -> L-Carnitine [endoplasmic_reticulum] + Gamma-Linolenate [cytoplasm]. Utilized transport, no gene assigned.
- L-Carnitine [endoplasmic_reticulum] + Hexadecenoate (N-C16:1) [cytoplasm] <-> L-Carnitine [cytoplasm] + Hexadecenoate (N-C16:1) [endoplasmic_reticulum]. Utilized transport, no gene assigned.
- L-Carnitine [cytoplasm] + Alpha-Linolenate [endoplasmic_reticulum] -> L-Carnitine [endoplasmic_reticulum] + Alpha-Linolenate [cytoplasm]. Utilized transport, no gene assigned.
- L-Carnitine [cytoplasm] + O-Octadecanoyl-R-Carnitine [endoplasmic_reticulum] <-> L-Carnitine [endoplasmic_reticulum] + O-Octadecanoyl-R-Carnitine [cytoplasm]. HMR 2817, encoded by Slc22a5.
- CoA + O-Octadecanoyl-R-Carnitine <-> L-Carnitine + Stearoyl Coenzyme A (N-C18:0 Coenzyme A) in the endoplasmic_reticulum. Carnitine O-Acetyltransferase, encoded by Crat.
- L-Carnitine [cytoplasm] + L-Oleoylcarnitine [endoplasmic_reticulum] <-> L-Carnitine [endoplasmic_reticulum] + L-Oleoylcarnitine [cytoplasm]. HMR 2821, encoded by Slc22a5.
- CoA + L-Oleoylcarnitine <-> L-Carnitine + Octadecenoyl Coenzyme A (N-C18:1 Coenzyme A) in the endoplasmic_reticulum. Carnitine O-Acetyltransferase, encoded by Crat.
- Docosanoylcarnitine [endoplasmic_reticulum] + L-Carnitine [cytoplasm] <-> Docosanoylcarnitine [cytoplasm] + L-Carnitine [endoplasmic_reticulum]. HMR 2851, encoded by Slc22a5.
- Docosanoylcarnitine + CoA <-> L-Carnitine + Docosanoyl Coenzyme A in the endoplasmic_reticulum. Carnitine O-Acetyltransferase, encoded by Crat.
- Octadecatrienoylcarnitine [endoplasmic_reticulum] + L-Carnitine [cytoplasm] <-> Octadecatrienoylcarnitine [cytoplasm] + L-Carnitine [endoplasmic_reticulum]. HMR 2857, encoded by Slc22a5.
- Octadecatrienoylcarnitine + CoA <-> L-Carnitine + Alpha-Linolenoyl Coenzyme A in the endoplasmic_reticulum. Carnitine O-Acetyltransferase, encoded by Crat.
- L-Carnitine [endoplasmic_reticulum] + 6Z,9Z,12Z,15Z-Octadecatetraenoylcarnitine [cytoplasm] <-> L-Carnitine [cytoplasm] + 6Z,9Z,12Z,15Z-Octadecatetraenoylcarnitine [endoplasmic_reticulum]. HMR 2861, encoded by Slc22a5.
- L-Carnitine [cytoplasm] + Dihomo-Gamma-Linolenate [endoplasmic_reticulum] -> L-Carnitine [endoplasmic_reticulum] + Dihomo-Gamma-Linolenate [cytoplasm]. Utilized transport, no gene assigned.
- L-Carnitine + Stearidonoyl Coenzyme A <-> CoA + 6Z,9Z,12Z,15Z-Octadecatetraenoylcarnitine in the endoplasmic_reticulum. Carnitine O-Acetyltransferase, encoded by Crat.
- L-Carnitine [endoplasmic_reticulum] + 5Z,8Z,11Z,14Z,17Z-Eicosapentaenoylcarnitine [cytoplasm] <-> L-Carnitine [cytoplasm] + 5Z,8Z,11Z,14Z,17Z-Eicosapentaenoylcarnitine [endoplasmic_reticulum]. HMR 2865, encoded by Slc22a5.
- L-Carnitine [cytoplasm] + Gamma-Linolenoylcarnitine [endoplasmic_reticulum] <-> L-Carnitine [endoplasmic_reticulum] + Gamma-Linolenoylcarnitine [cytoplasm]. HMR 2884, encoded by Slc22a5.
- L-Carnitine + Eicosa-5,8,11,14,17-All-Cis-Pentaenoyl Coenzyme A <-> CoA + 5Z,8Z,11Z,14Z,17Z-Eicosapentaenoylcarnitine in the endoplasmic_reticulum. Carnitine O-Acetyltransferase, encoded by Crat.
- CoA + Gamma-Linolenoylcarnitine <-> L-Carnitine + Gamma-Linolenoyl Coenzyme A in the endoplasmic_reticulum. Carnitine O-Acetyltransferase, encoded by Crat.
- L-Carnitine [cytoplasm] + 8Z,11Z,14Z-Eicosatrienoylcarnitine [endoplasmic_reticulum] <-> L-Carnitine [endoplasmic_reticulum] + 8Z,11Z,14Z-Eicosatrienoylcarnitine [cytoplasm]. HMR 2888, encoded by Slc22a5.
- CoA + 8Z,11Z,14Z-Eicosatrienoylcarnitine <-> L-Carnitine + Dihomo-Gamma-Linolenyl Coenzyme A in the endoplasmic_reticulum. Carnitine O-Acetyltransferase, encoded by Crat.
- Dihomo-Gamma-Linolenyl Coenzyme A [cytoplasm] <-> Dihomo-Gamma-Linolenyl Coenzyme A [endoplasmic_reticulum]. Utilized transport, no gene assigned.
- Gamma-Linolenoyl Coenzyme A [cytoplasm] <-> Gamma-Linolenoyl Coenzyme A [endoplasmic_reticulum]. Utilized transport, no gene assigned.
- 2 Octadecenoate (N-C18:1) [cytoplasm] <-> 2 Octadecenoate (N-C18:1) [endoplasmic_reticulum]. Transport of octadecenoyl coA into the enterocytes, encoded by Fabp1.
- Hexadecanoate (N-C16:0) [endoplasmic_reticulum] -> Hexadecanoate (N-C16:0) [cytoplasm]. Palmitate ER export, no gene assigned.
- ADP [endoplasmic_reticulum] + ATP [cytoplasm] <-> ADP [cytoplasm] + ATP [endoplasmic_reticulum]. ADP/ATP transporter, endoplasmic reticulum (EC 2.7.4.6), no gene assigned.
- AMP [endoplasmic_reticulum] + ATP [cytoplasm] <-> AMP [cytoplasm] + ATP [endoplasmic_reticulum]. AMP/ATP transporter, endoplasmic reticulum, no gene assigned.
- Bis(Beta-Glucosyluronate)Bilirubin [cytoplasm] <-> Bis(Beta-Glucosyluronate)Bilirubin [endoplasmic_reticulum]. Glucuronidated compound transport, no gene assigned.
- Mono(Glucosyluronic Acid)Bilirubin [cytoplasm] <-> Mono(Glucosyluronic Acid)Bilirubin [endoplasmic_reticulum]. Glucuronidated compound transport, no gene assigned.
- Bilirubin [cytoplasm] <-> Bilirubin [endoplasmic_reticulum]. Lipid, flip-flop intracellular transport, no gene assigned.
- Bilirubin [cytoplasm] + Sodium [cytoplasm] <-> Bilirubin [endoplasmic_reticulum] + Sodium [endoplasmic_reticulum]. Resistance-Nodulation-Cell Division (RND) TCDB:2.A.65.1.1, encoded by Cp.
- Benzoate [cytoplasm] <-> Benzoate [endoplasmic_reticulum]. Benzene transporter, endoplasmic reticulum, no gene assigned.
- Carbamoyl Phosphate [cytoplasm] + Orthophosphate [cytoplasm] + Diphosphate [cytoplasm] <-> Carbamoyl Phosphate [endoplasmic_reticulum] + Orthophosphate [endoplasmic_reticulum] + Diphosphate [endoplasmic_reticulum]. Carbamoyl phosphate transport, endoplasmic reticulum, no gene assigned.
- N-Acylsphingosine [cytoplasm] <-> N-Acylsphingosine [endoplasmic_reticulum]. Ceramide transport protein, encoded by Cert1.
- D-Glucosyl-N-Acylsphingosine [cytoplasm] <-> D-Glucosyl-N-Acylsphingosine [endoplasmic_reticulum]. Ceramide transport protein, encoded by Cert1.
- Choline [endoplasmic_reticulum] <-> Choline [cytoplasm]. Choline intracellular transport, no gene assigned.
- CO2 [cytoplasm] <-> CO2 [endoplasmic_reticulum]. CO2 endoplasmic reticular transport via diffusion, no gene assigned.
- CoA [cytoplasm] <-> CoA [endoplasmic_reticulum]. COA transporter, endoplasmic reticulum, no gene assigned.
- Cortisol [cytoplasm] <-> Cortisol [endoplasmic_reticulum]. Cortisol intracellular transport, no gene assigned.
- Diglyceride [endoplasmic_reticulum] -> Diglyceride [cytoplasm]. Diacylglycerol ER export, no gene assigned.
- 3Beta-Hydroxyandrost-5-En-17-One [endoplasmic_reticulum] <-> 3Beta-Hydroxyandrost-5-En-17-One [cytoplasm]. Dehydroepiandrosterone transport, no gene assigned.
- Hydroxylated Ebastine [endoplasmic_reticulum] <-> Hydroxylated Ebastine [cytoplasm]. Xenobiotic transport, no gene assigned.
- Ebastine [endoplasmic_reticulum] <-> Ebastine [cytoplasm]. Xenobiotic transport, no gene assigned.
- 17Beta-Estradiol 3-Glucosiduronic Acid [cytoplasm] <-> 17Beta-Estradiol 3-Glucosiduronic Acid [endoplasmic_reticulum]. Glucuronidated compound transport, no gene assigned.
- Estradiol [endoplasmic_reticulum] <-> Estradiol [cytoplasm]. Estradiol intracellular transport, no gene assigned.
- 16-Glucuronide-Estriol [cytoplasm] <-> 16-Glucuronide-Estriol [endoplasmic_reticulum]. Glucuronidated compound transport, no gene assigned.
- Estriol [endoplasmic_reticulum] <-> Estriol [cytoplasm]. Estriol intracellular transport, no gene assigned.
- Estrone 3-Glucosiduronic Acid [cytoplasm] <-> Estrone 3-Glucosiduronic Acid [endoplasmic_reticulum]. Glucuronidated compound transport, no gene assigned.
- Estrone [endoplasmic_reticulum] <-> Estrone [cytoplasm]. Estrone intracellular transport, no gene assigned.
- FADH2 [cytoplasm] -> FADH2 [endoplasmic_reticulum]. FADH2 transporter, endoplasmic reticulum, no gene assigned.
- FAD [endoplasmic_reticulum] -> FAD [cytoplasm]. FAD transporter, endoplasmic reticulum, no gene assigned.
- Formate [cytoplasm] <-> Formate [endoplasmic_reticulum]. FOR transporter, endoplasmic reticulum, no gene assigned.
- D-Glucose 6-Phosphate [cytoplasm] <-> D-Glucose 6-Phosphate [endoplasmic_reticulum]. Glucose 6 phosphate endoplasmic reticular transport via diffusion, encoded by Slc37a4.
- Glucosaminyl-Acylphosphatidylinositol [cytoplasm] -> Glucosaminyl-Acylphosphatidylinositol [endoplasmic_reticulum]. Glucosaminyl-acylphosphatidylinositol ER flippase, no gene assigned.
- D-Glucurono-6,3-Lactone [cytoplasm] <-> D-Glucurono-6,3-Lactone [endoplasmic_reticulum]. D-glucurono-6,3-lactone transport, endoplasmic reticulum, no gene assigned.
- D-Glucose [cytoplasm] <-> D-Glucose [endoplasmic_reticulum]. Glucose transport, endoplasmic reticulum, no gene assigned.
- D-Glucuronate [cytoplasm] -> D-Glucuronate [endoplasmic_reticulum]. Glucuronate endoplasmic reticular transport, no gene assigned.
- L-Glutamate [cytoplasm] <-> L-Glutamate [endoplasmic_reticulum]. Intracellular transport, no gene assigned.
- Reduced Glutathione [cytoplasm] <-> Reduced Glutathione [endoplasmic_reticulum]. Glutathione transport via diffusion, no gene assigned.
- L-Gulono-1,4-Lactone [cytoplasm] -> L-Gulono-1,4-Lactone [endoplasmic_reticulum]. Gulonolactone endoplasmic reticular transport, no gene assigned.
- L-Gulonate [endoplasmic_reticulum] -> L-Gulonate [cytoplasm]. L-gulonate endoplasmic reticular export, no gene assigned.
- H2O [cytoplasm] <-> H2O [endoplasmic_reticulum]. H2O endoplasmic reticulum transport, no gene assigned.
- 4-Hydroxyestradiol [cytoplasm] <-> 4-Hydroxyestradiol [endoplasmic_reticulum]. Hydroxylated estrogen derivative transport, no gene assigned.
- H+ [cytoplasm] <-> H+ [endoplasmic_reticulum]. H transporter, endoplasmic reticulum, no gene assigned.
- Leukotriene A4 [cytoplasm] <-> Leukotriene A4 [endoplasmic_reticulum]. Leukotriene intracellular transport, no gene assigned.
- Leukotriene B4 [cytoplasm] <-> Leukotriene B4 [endoplasmic_reticulum]. Leukotriene intracellular transport, no gene assigned.
- Leukotriene D4 [cytoplasm] <-> Leukotriene D4 [endoplasmic_reticulum]. Leukotriene intracellular transport, no gene assigned.
- NADH [cytoplasm] -> NADH [endoplasmic_reticulum]. NADH transporter, endoplasmic reticulum, no gene assigned.
- NADPH [cytoplasm] -> NADPH [endoplasmic_reticulum]. NADPH transporter, endoplasmic reticulum, no gene assigned.
- NADP+ [endoplasmic_reticulum] -> NADP+ [cytoplasm]. NADP transporter, endoplasmic reticulum, no gene assigned.
- NAD+ [endoplasmic_reticulum] -> NAD+ [cytoplasm]. NAD transporter, endoplasmic reticulum, no gene assigned.
- Oxygen [cytoplasm] <-> Oxygen [endoplasmic_reticulum]. O2  transport  endoplasmic reticulum, no gene assigned.
- Phosphatidate [cytoplasm] <-> Phosphatidate [endoplasmic_reticulum]. Phosphatidate scramblase, no gene assigned.
- Phosphatidylethanolamine [cytoplasm] <-> Phosphatidylethanolamine [endoplasmic_reticulum]. Phosphatidylethanolamine scramblase, no gene assigned.
- 2 Phosphatidylethanolamine [cytoplasm] <-> 2 Phosphatidylethanolamine [endoplasmic_reticulum]. Transport of Lysophosphatidylethanolamine, encoded by Fabp1.
- Orthophosphate [endoplasmic_reticulum] <-> Orthophosphate [cytoplasm]. Phosphate transport, endoplasmic reticulum, encoded by Slc37a4.
- Diphosphate [cytoplasm] <-> Diphosphate [endoplasmic_reticulum]. Diphosphate transporter, endoplasmic reticulum, no gene assigned.
- Pregnenolone [cytoplasm] <-> Pregnenolone [endoplasmic_reticulum]. Pregnenolone intracellular transport, no gene assigned.
- Prostaglandin I2 [cytoplasm] <-> Prostaglandin I2 [endoplasmic_reticulum]. Prostaglandin I2 transport (ER), no gene assigned.
- 13-Cis-Retinoyl Glucuronide [endoplasmic_reticulum] -> 13-Cis-Retinoyl Glucuronide [cytoplasm]. Retinoyl glucuronide efflux (13-cis) from ER, no gene assigned.
- 13-Cis-Retinoyl Glucuronide [cytoplasm] -> 13-Cis-Retinoyl Glucuronide [extracellular]. Retinoyl glucuronide efflux (13-cis), no gene assigned.
- Retinoyl Glucuronide [endoplasmic_reticulum] -> Retinoyl Glucuronide [cytoplasm]. Retinoyl glucuronide efflux from ER, no gene assigned.
- All-Trans-Retinoate [cytoplasm] -> All-Trans-Retinoate [endoplasmic_reticulum]. Retinoic acid transport in ER, no gene assigned.
- 13-Cis-Retinoate [cytoplasm] -> 13-Cis-Retinoate [endoplasmic_reticulum]. Retinoic acid transport in ER (13-cis), no gene assigned.
- (2S,3R)-2-Azaniumyl-3-Hydroxyoctadecyl Phosphate [cytoplasm] <-> (2S,3R)-2-Azaniumyl-3-Hydroxyoctadecyl Phosphate [endoplasmic_reticulum]. Sphinganine 1 phosphate endoplasmic reticular transport, no gene assigned.
- Sphinganine [endoplasmic_reticulum] <-> Sphinganine [cytoplasm]. Sphinganine intracellular transport, no gene assigned.
- Sphingosine [cytoplasm] <-> Sphingosine [endoplasmic_reticulum]. Sphingosine intracellular transport, no gene assigned.
- Sphingosine 1-Phosphate [cytoplasm] <-> Sphingosine 1-Phosphate [endoplasmic_reticulum]. Sphingosine-1-phosphate transport, no gene assigned.
- Testosterone 3-Glucosiduronic Acid [cytoplasm] <-> Testosterone 3-Glucosiduronic Acid [endoplasmic_reticulum]. Glucuronidated compound transport, no gene assigned.
- Testosterone [endoplasmic_reticulum] <-> Testosterone [cytoplasm]. Testosterone intracellular transport, no gene assigned.
- Thromboxane A2 [cytoplasm] <-> Thromboxane A2 [endoplasmic_reticulum]. Thromboxane A2 intracellular transport, no gene assigned.
- 7Alpha,12Alpha-Dihydroxycholest-4-En-3-One [cytoplasm] <-> 7Alpha,12Alpha-Dihydroxycholest-4-En-3-One [endoplasmic_reticulum]. Lipid, flip-flop intracellular transport, no gene assigned.
- (24S)-7Alpha,24-Dihydroxycholesterol [endoplasmic_reticulum] <-> (24S)-7Alpha,24-Dihydroxycholesterol [cytoplasm]. 24 trihydroxy cholesterol transport, no gene assigned.
- 7Alpha,25-Dihydroxycholesterol [endoplasmic_reticulum] <-> 7Alpha,25-Dihydroxycholesterol [cytoplasm]. 25 trihydroxy cholesterol transport, no gene assigned.
- 7Alpha,27-Dihydroxycholesterol [endoplasmic_reticulum] <-> 7Alpha,27-Dihydroxycholesterol [cytoplasm]. 27 trihydroxy cholesterol transport, no gene assigned.
- Myo-Inositol [cytoplasm] -> Myo-Inositol [endoplasmic_reticulum]. Transport reaction, no gene assigned.
- Alpha-D-Ribose 5-Phosphate [cytoplasm] <-> Alpha-D-Ribose 5-Phosphate [endoplasmic_reticulum]. Free diffusion, no gene assigned.
- D-Ribulose 5-Phosphate [cytoplasm] <-> D-Ribulose 5-Phosphate [endoplasmic_reticulum]. Free diffusion, no gene assigned.
- Uridine-5'-Diphosphate-Glucose [cytoplasm] <-> Uridine-5'-Diphosphate-Glucose [endoplasmic_reticulum]. Postulated transport reaction, no gene assigned.
- Uridine-5'-Diphosphate-Glucose [cytoplasm] + Uridine-5'-Monophosphate [endoplasmic_reticulum] <-> Uridine-5'-Diphosphate-Glucose [endoplasmic_reticulum] + Uridine-5'-Monophosphate [cytoplasm]. UDP-Glc endoplasmic reticulum transport via CMP antiport, no gene assigned.
- Uridine-5'-Diphosphate-Glucuronate [endoplasmic_reticulum] + Uridine-5'-Monophosphate [cytoplasm] <-> Uridine-5'-Diphosphate-Glucuronate [cytoplasm] + Uridine-5'-Monophosphate [endoplasmic_reticulum]. UDPGlcA endoplasmic reticulum transport via UMP antiport, encoded by Slc35d1.
- Uridine-5'-Diphosphate-Glucuronate [cytoplasm] <-> Uridine-5'-Diphosphate-Glucuronate [endoplasmic_reticulum]. Utilized transport, no gene assigned.
- Uridine-5'-Diphosphate-Alpha-D-Xylose [cytoplasm] + Uridine-5'-Monophosphate [endoplasmic_reticulum] <-> Uridine-5'-Diphosphate-Alpha-D-Xylose [endoplasmic_reticulum] + Uridine-5'-Monophosphate [cytoplasm]. UDP-Xyl endoplasmic reticular transport via CMP antiport, no gene assigned.
- Uridine-5'-Monophosphate [cytoplasm] <-> Uridine-5'-Monophosphate [endoplasmic_reticulum]. UMP transport (ER), no gene assigned.
- Uridine-5'-Diphosphate-N-Acetyl-Alpha-D-Glucosamine [cytoplasm] + Uridine-5'-Monophosphate [endoplasmic_reticulum] -> Uridine-5'-Diphosphate-N-Acetyl-Alpha-D-Glucosamine [endoplasmic_reticulum] + Uridine-5'-Monophosphate [cytoplasm]. Drug/Metabolite Transporter (DMT) TCDB:2.A.7.12.7, encoded by Slc35a3.
- Uridine-5'-Diphosphate-D-Galactose [cytoplasm] + Uridine-5'-Monophosphate [endoplasmic_reticulum] -> Uridine-5'-Diphosphate-D-Galactose [endoplasmic_reticulum] + Uridine-5'-Monophosphate [cytoplasm]. HMR 6385, encoded by Slc35a2.
- Cytidine 5'-Monophosphate [cytoplasm] <-> Cytidine 5'-Monophosphate [endoplasmic_reticulum]. Postulated Transport Reaction, no gene assigned.
- N-Acetyl-D-Glucosamine [cytoplasm] <-> N-Acetyl-D-Glucosamine [endoplasmic_reticulum]. Postulated transport reaction, no gene assigned.
- N-Acetyl-D-Glucosamine [lysosome] <-> N-Acetyl-D-Glucosamine [endoplasmic_reticulum]. Transport Reaction, no gene assigned.
- Arachidonate [lysosome] -> Arachidonate [endoplasmic_reticulum]. Transport reaction, no gene assigned.
- Hexadecanoate (N-C16:0) [lysosome] -> Hexadecanoate (N-C16:0) [endoplasmic_reticulum]. Transport Reaction, no gene assigned.
- N-Acetyl-D-Mannosamine [endoplasmic_reticulum] -> N-Acetyl-D-Mannosamine [extracellular]. Postulated transport reaction, no gene assigned.
- Cholate [cytoplasm] <-> Cholate [endoplasmic_reticulum]. Active transport, no gene assigned.
- Stearidonic Acid C18:4, N-3 [lysosome] -> Stearidonic Acid C18:4, N-3 [endoplasmic_reticulum]. Solute carrier family 27 (fatty acid transporter), member 5 TCDB:4.C.1.1.5 TCDB:4.C.1.1.8, encoded by Slc27a5.
- Choloyl Coenzyme A [endoplasmic_reticulum] <-> Choloyl Coenzyme A [cytoplasm]. Postulated transport reaction, no gene assigned.
- Chenodeoxycholate [cytoplasm] <-> Chenodeoxycholate [endoplasmic_reticulum]. Facilitated diffusion, no gene assigned.
- 3Alpha,7Alpha-Dihydroxy-5Beta-Cholestanate [cytoplasm] -> 3Alpha,7Alpha-Dihydroxy-5Beta-Cholestanate [endoplasmic_reticulum]. Transport reaction, no gene assigned.
- 3Alpha,7Alpha,12Alpha-Trihydroxy-5Beta-Cholestanoate [cytoplasm] -> 3Alpha,7Alpha,12Alpha-Trihydroxy-5Beta-Cholestanoate [endoplasmic_reticulum]. Transport reaction, no gene assigned.
- Chenodeoxycholoyl Coenzyme A [endoplasmic_reticulum] <-> Chenodeoxycholoyl Coenzyme A [cytoplasm]. Transport reaction, no gene assigned.
- Cholesterol [lysosome] <-> Cholesterol [endoplasmic_reticulum]. Vesicular Transport, no gene assigned.
- Cholesterol [endoplasmic_reticulum] <-> Cholesterol [cytoplasm]. Transport of cholesterol into the cytosol, no gene assigned.
- Cytidine-5'-Diphosphatecholine [cytoplasm] <-> Cytidine-5'-Diphosphatecholine [endoplasmic_reticulum]. Vesicular transport, no gene assigned.
- Hexadecenoate (N-C16:1) [lysosome] -> Hexadecenoate (N-C16:1) [endoplasmic_reticulum]. Vesicular transport, no gene assigned.
- Linoleic Coenzyme A [cytoplasm] <-> Linoleic Coenzyme A [endoplasmic_reticulum]. Transport reaction, no gene assigned.
- D-Glucose 6-Phosphate [cytoplasm] + Orthophosphate [endoplasmic_reticulum] -> D-Glucose 6-Phosphate [endoplasmic_reticulum] + Orthophosphate [cytoplasm]. Glucose 6-phosphate, inorganic phosphate antiport, endoplasmic reticular transport, encoded by Slc37a4.
- Sulfotaurolithocholate [cytoplasm] + ATP [cytoplasm] + H2O [cytoplasm] -> Sulfotaurolithocholate [extracellular] + ADP [cytoplasm] + H+ [cytoplasm] + Orthophosphate [cytoplasm]. ATP-binding Cassette (ABC) TCDB:3.A.1.208.8, encoded by Abcc1.
- Sodium [cytoplasm] + Orthophosphate [cytoplasm] <-> Sodium [endoplasmic_reticulum] + Orthophosphate [endoplasmic_reticulum]. Utilized transport, no gene assigned.
- Orthophosphate [endoplasmic_reticulum] + Diphosphate [cytoplasm] <-> Orthophosphate [cytoplasm] + Diphosphate [endoplasmic_reticulum]. Utilized transport, no gene assigned.
- 2 5(S)-Hydroperoxyeicosatetraenoic Acid [cytoplasm] <-> 2 5(S)-Hydroperoxyeicosatetraenoic Acid [endoplasmic_reticulum]. Transport of 5-HPETE into the enterocytes, encoded by Fabp1.
- 2 Palmitoyl Coenzyme A (N-C16:0 Coenzyme A) [cytoplasm] <-> 2 Palmitoyl Coenzyme A (N-C16:0 Coenzyme A) [endoplasmic_reticulum]. Transport of Palmitoyl Coenzyme A, encoded by Fabp1.
- Farnesyl Diphosphate [cytoplasm] <-> Farnesyl Diphosphate [endoplasmic_reticulum]. Transport of Farnesyl diphosphate into the endoplasmic reticulum, no gene assigned.
- Lithocholate [endoplasmic_reticulum] <-> Lithocholate [cytoplasm]. Transport of Lithocholate, Intracellular, no gene assigned.
- Cortisone [endoplasmic_reticulum] <-> Cortisone [cytoplasm]. Intracellular Transport of Cortisone, no gene assigned.
- ATP [endoplasmic_reticulum] + H2O [endoplasmic_reticulum] + W-Hydroxyl Arachidonic Acid [endoplasmic_reticulum] -> ADP [endoplasmic_reticulum] + H+ [endoplasmic_reticulum] + Orthophosphate [endoplasmic_reticulum] + W-Hydroxyl Arachidonic Acid [cytoplasm]. Transport of W-Hydroxyl Arachidonic Acid, Intracellular, no gene assigned.
- Prostaglandin E2 [endoplasmic_reticulum] <-> Prostaglandin E2 [cytoplasm]. Transport of Prostaglandin E2, Endoplasmatic Reticulum, no gene assigned.
- 5Alpha-Cholest-7-En-3Beta-Ol [cytoplasm] <-> 5Alpha-Cholest-7-En-3Beta-Ol [endoplasmic_reticulum]. Transport of 5Alpha-Cholest-7-En-3Beta-Ol, Endoplasmatic Reticulum, no gene assigned.
- 15R-Hydroxy-5Z,8Z,11Z,13E,17Z-Eicosapentaenoic Acid [endoplasmic_reticulum] + ATP [endoplasmic_reticulum] + H2O [endoplasmic_reticulum] -> 15R-Hydroxy-5Z,8Z,11Z,13E,17Z-Eicosapentaenoic Acid [cytoplasm] + ADP [endoplasmic_reticulum] + H+ [endoplasmic_reticulum] + Orthophosphate [endoplasmic_reticulum]. Transport of 15(R)-HEPE, Endoplasmatic Reticulum, Active Transport, no gene assigned.
- Ecgoninium Methyl Ester [endoplasmic_reticulum] <-> Ecgoninium Methyl Ester [cytoplasm]. Transport of Succinic Semialdehyde, Mitochondrial, no gene assigned.
- 12 Hydroxy Arachidonic Acid [endoplasmic_reticulum] + ATP [endoplasmic_reticulum] + H2O [endoplasmic_reticulum] -> 12 Hydroxy Arachidonic Acid [cytoplasm] + ADP [endoplasmic_reticulum] + H+ [endoplasmic_reticulum] + Orthophosphate [endoplasmic_reticulum]. Transport of 12 Hydroxy Arachidonic Acid, Endoplasmatic Reticulum, Active Transport, no gene assigned.
- 18 Hydroxy Arachidonic Acid [endoplasmic_reticulum] + ATP [endoplasmic_reticulum] + H2O [endoplasmic_reticulum] -> 18 Hydroxy Arachidonic Acid [cytoplasm] + ADP [endoplasmic_reticulum] + H+ [endoplasmic_reticulum] + Orthophosphate [endoplasmic_reticulum]. Transport of 18 Hydroxy Arachidonic Acid, Endoplasmatic Reticulum, Active Transport, no gene assigned.
- Squalene [cytoplasm] -> Squalene [endoplasmic_reticulum]. Squalene endoplamic reticular transport, no gene assigned.
- ATP [cytoplasm] + 16Alpha-Hydroxydehydroepiandrosterone [endoplasmic_reticulum] + H2O [cytoplasm] -> ADP [cytoplasm] + 16Alpha-Hydroxydehydroepiandrosterone [cytoplasm] + H+ [cytoplasm] + Orthophosphate [cytoplasm]. Transport of 16Alpha-Hydroxydehydroepiandrosterone, Endoplasmatic Reticulum, no gene assigned.
- 5Alpha-Androstane-3,17-Dione [endoplasmic_reticulum] + ATP [cytoplasm] + H2O [cytoplasm] -> ADP [cytoplasm] + 5Alpha-Androstane-3,17-Dione [cytoplasm] + H+ [cytoplasm] + Orthophosphate [cytoplasm]. Transport of 5Alpha-Androstane-3, 17-Dione, Endoplasmatic Reticulum, no gene assigned.
- Cholest-5-En-3Beta-Yl Hexadecanoate [endoplasmic_reticulum] -> Cholest-5-En-3Beta-Yl Hexadecanoate [cytoplasm]. Transport of Cholesterol-Ester-Palm, Endoplasmatic Reticulum, within Lipoproteins, no gene assigned.
- (24S)-24-Hydroxycholesterol [endoplasmic_reticulum] -> (24S)-24-Hydroxycholesterol [cytoplasm]. Transport of (24S)-24-Hydroxycholesterol, Endoplasmatic Reticulum, within Lipoproteins, no gene assigned.
- 25-Hydroxycholesterol [endoplasmic_reticulum] -> 25-Hydroxycholesterol [cytoplasm]. Transport of 25-Hydroxycholesterol, Endoplasmatic Reticulum, within Lipoproteins, no gene assigned.
- Desmosterol [endoplasmic_reticulum] -> Desmosterol [cytoplasm]. Transport of Desmosterol, Endoplasmatic Reticulum, within Lipoproteins, no gene assigned.
- Cocaine [cytoplasm] <-> Cocaine [endoplasmic_reticulum]. Transport of Cocaine, Endoplasmic Reticulum, no gene assigned.
- Lanosterol [endoplasmic_reticulum] -> Lanosterol [cytoplasm]. Transport of Lanosterol, Endoplasmic Reticulum, no gene assigned.
- Ammonium [cytoplasm] <-> Ammonium [endoplasmic_reticulum]. Ammonia Er Transport, Diffusion, no gene assigned.
- W Hydroxy Testosterone [cytoplasm] <-> W Hydroxy Testosterone [endoplasmic_reticulum]. Omega Hydroxy Testosterone Transport, no gene assigned.
- Uridine-5'-Diphosphate-D-Galactose [cytoplasm] -> Uridine-5'-Diphosphate-D-Galactose [endoplasmic_reticulum]. UDPgalactose Transport, Endoplasmatic Reticulum, no gene assigned.
- Phytoceramide [cytoplasm] -> Phytoceramide [endoplasmic_reticulum]. Phytoceramide Transport, Endoplasmatic Reticulum, no gene assigned.
- Dihydroceramide [cytoplasm] -> Dihydroceramide [endoplasmic_reticulum]. Dihydroceramide Transport, Endoplasmatic Reticulum, no gene assigned.
- Phytosphingosine [endoplasmic_reticulum] -> Phytosphingosine [cytoplasm]. Phytosphingosine Transport, from Er to Cytosol (Flippase?), no gene assigned.
- D-Galactosyl-N-Acylsphingosine [cytoplasm] <-> D-Galactosyl-N-Acylsphingosine [endoplasmic_reticulum]. Galactocerebroside Intracellular Transport, no gene assigned.
- 0.0001 Total fatty acid [cytoplasm] <-> 0.0001 Total fatty acid [endoplasmic_reticulum]. Fatty Acid Intracellular Transport, no gene assigned.
- 0.0001 Pooled cholesterol ester [cytoplasm] <-> 0.0001 Pooled cholesterol ester [endoplasmic_reticulum]. HMR 0020, no gene assigned.
- 1-Phosphatidyl-1D-Myo-Inositol [cytoplasm] <-> 1-Phosphatidyl-1D-Myo-Inositol [endoplasmic_reticulum]. HMR 0467, no gene assigned.
- Sphingomyelin [cytoplasm] <-> Sphingomyelin [endoplasmic_reticulum]. HMR 0771, no gene assigned.
- 5-Hydroxyeicosatetraenoate [cytoplasm] -> 5-Hydroxyeicosatetraenoate [endoplasmic_reticulum]. HMR 0966, no gene assigned.
- Prostaglandin-G2 [cytoplasm] <-> Prostaglandin-G2 [endoplasmic_reticulum]. HMR 1306, no gene assigned.
- Prostaglandin H2 [cytoplasm] <-> Prostaglandin H2 [endoplasmic_reticulum]. HMR 1311, no gene assigned.
- 9S,11,15S-Trihydroxy-Thromboxa-5Z,13E-Dien-1-Oic Acid [cytoplasm] <-> 9S,11,15S-Trihydroxy-Thromboxa-5Z,13E-Dien-1-Oic Acid [endoplasmic_reticulum]. HMR 1316, no gene assigned.
- Prostaglandin D2 [cytoplasm] <-> Prostaglandin D2 [endoplasmic_reticulum]. HMR 1331, no gene assigned.
- 2 Prostaglandin G1 [cytoplasm] <-> 2 Prostaglandin H1 [cytoplasm] + Oxygen [endoplasmic_reticulum]. Prostaglandin-Endoperoxide Synthase, encoded by Ptgs2 or Ptgs1.
- (25R)-3Alpha,7Alpha,12Alpha-Trihydroxy-5Beta-Cholestan-26-Oyl Coenzyme A [cytoplasm] <-> (25R)-3Alpha,7Alpha,12Alpha-Trihydroxy-5Beta-Cholestan-26-Oyl Coenzyme A [endoplasmic_reticulum]. 7Alpha-Hydroxycholest-4-En-3-One 12Alpha-Hydroxylase, encoded by Cyp8b1.
- Timnodonic Acid C20:5, N-3 [cytoplasm] <-> Timnodonic Acid C20:5, N-3 [endoplasmic_reticulum]. HMR 2569, no gene assigned.
- 6-Phospho-D-Gluconate [cytoplasm] <-> 6-Phospho-D-Gluconate [endoplasmic_reticulum]. HMR 3953, no gene assigned.
- Retinol [cytoplasm] <-> Retinol [endoplasmic_reticulum]. HMR 6629, no gene assigned.
- Dolichyl Phosphate [endoplasmic_reticulum] -> Dolichyl Phosphate [cytoplasm]. HMR 7257, no gene assigned.
- Estrone 3-Sulfate [cytoplasm] <-> Estrone 3-Sulfate [endoplasmic_reticulum]. HMR 7944, no gene assigned.
- Pregnenolone Sulfate [cytoplasm] <-> Pregnenolone Sulfate [endoplasmic_reticulum]. HMR 7947, no gene assigned.
- Cholesterol Sulfate [cytoplasm] <-> Cholesterol Sulfate [endoplasmic_reticulum]. HMR 7949, no gene assigned.
- 1,2-Diacylglycerol-Ld-Pe-Pool [endoplasmic_reticulum] -> 1,2-Diacylglycerol-Ld-Pe-Pool [cytoplasm]. HMR 9625, no gene assigned.
- Sulfate [endoplasmic_reticulum] <-> Sulfate [cytoplasm]. HMR 9626, no gene assigned.
- Galactosyl Glucosyl Ceramide [endoplasmic_reticulum] <-> Galactosyl Glucosyl Ceramide [cytoplasm]. HMR 9627, no gene assigned.
- Glutathione Disulfide (Oxidized Glutathione) [endoplasmic_reticulum] <-> Glutathione Disulfide (Oxidized Glutathione) [cytoplasm]. HMR 9628, no gene assigned.
- Glycophosphatidylinositol (Gpi) Signal Sequence (C-Terminal Peptide) [endoplasmic_reticulum] <-> Glycophosphatidylinositol (Gpi) Signal Sequence (C-Terminal Peptide) [cytoplasm]. HMR 9629, no gene assigned.
- M3Gacpail Prot Heparan Sulfate [endoplasmic_reticulum] <-> M3Gacpail Prot Heparan Sulfate [cytoplasm]. HMR 9630, no gene assigned.
- ({[(mannosyl),(phosphoethanolaminyl)]-dimannosyl},{phosphoethanolaminyl})-mannosyl-glucosaminyl-acylphosphatidylinositol-Protein (M4B) [endoplasmic_reticulum] <-> ({[(mannosyl),(phosphoethanolaminyl)]-dimannosyl},{phosphoethanolaminyl})-mannosyl-glucosaminyl-acylphosphatidylinositol-Protein (M4B) [cytoplasm]. HMR 9631, no gene assigned.
- Ethanolamine Phosphate [endoplasmic_reticulum] <-> Ethanolamine Phosphate [cytoplasm]. HMR 9634, no gene assigned.
- Deoxycholoyl Coenzyme A [endoplasmic_reticulum] <-> Deoxycholoyl Coenzyme A [cytoplasm]. HMR 9716, no gene assigned.
- 7Alpha-Hydroxycholest-4-En-3-One [cytoplasm] <-> 7Alpha-Hydroxycholest-4-En-3-One [endoplasmic_reticulum]. Lipid, flip-flop intracellular transport, no gene assigned.
- ATP [endoplasmic_reticulum] + H2O [endoplasmic_reticulum] + 7Alpha-Hydroxycholest-4-En-3-One [endoplasmic_reticulum] -> ADP [endoplasmic_reticulum] + H+ [endoplasmic_reticulum] + Orthophosphate [endoplasmic_reticulum] + 7Alpha-Hydroxycholest-4-En-3-One [cytoplasm]. Active transport, no gene assigned.
- 3Alpha-Hydroxy-5Beta-Androstan-17-One [endoplasmic_reticulum] + ATP [cytoplasm] + H2O [cytoplasm] -> ADP [cytoplasm] + 3Alpha-Hydroxy-5Beta-Androstan-17-One [cytoplasm] + H+ [cytoplasm] + Orthophosphate [cytoplasm]. Transport of 3Alpha-Hydroxy-5Beta-Androstan-17-One, Endoplasmatic Reticulum, no gene assigned.
- 3Alpha-Hydroxy-5Beta-Androstan-17-One [cytoplasm] <-> 3Alpha-Hydroxy-5Beta-Androstan-17-One [endoplasmic_reticulum]. HMR 9177, no gene assigned.

Subsystem: Transport, endoplasmic reticular